EMBL GEMs Calothrix sp PCC 6303: genome-scale metabolic model of Calothrix sp PCC 6303
Built automatically with CarveMe from the RefSeq genome (Machado et al. 2018, PMID 30192979).

The model has 1255 reactions, 963 metabolites and 682 genes. Metabolites by compartment: cytosol 708, periplasm 146, extracellular space 109.
The model file names no subsystems; reactions are grouped by the subsystem or pathway that their identifiers have in BiGG, VMH, KEGG or MetaCyc, so a group may be only a fragment of its pathway.

Subsystems (reactions, genes):
- Cofactor and Prosthetic Group Biosynthesis: 131, 112
- Exchange and demand reactions: 112, 0
- Cell Envelope Biosynthesis: 96, 39
- Transport, Inner Membrane: 95, 32
- Glycerophospholipid metabolism: 94, 14
- Nucleotide Salvage Pathway: 67, 48
- Transport, Outer Membrane Porin: 51, 3
- Alternate Carbon Metabolism: 46, 45
- Transport: 43, 34
- Murein Recycling: 30, 16
- Arginine and proline metabolism: 28, 25
- Transport, extracellular: 28, 9
- Inorganic Ion Transport and Metabolism: 25, 32
- Membrane Lipid Metabolism: 23, 11
- Purine and Pyrimidine Biosynthesis: 23, 21
- Glycolysis / Gluconeogenesis: 23, 30
- Tyrosine, Tryptophan, and Phenylalanine Metabolism: 18, 25
- Valine, leucine, and isoleucine metabolism: 17, 15
- Folate Metabolism: 13, 12
- Reactions with no subsystem: 12, 13
- Histidine metabolism: 12, 12
- Threonine and Lysine Metabolism: 12, 12
- Oxidative Phosphorylation: 12, 18
- Pentose phosphate pathway: 12, 11
- Nitrogen metabolism: 11, 15
- Murein Biosynthesis: 11, 4
- Transport, Outer Membrane: 10, 2
- Cysteine Metabolism: 10, 16
- Glycine and Serine Metabolism: 10, 8
- Lipopolysaccharide Biosynthesis / Recycling: 10, 5
- Methionine Metabolism: 9, 8
- Pyruvate metabolism: 8, 7
- Fatty Acid Metabolism: 8, 0
- Citric Acid Cycle: 6, 6
- Alanine and Aspartate Metabolism: 6, 9
- Vitamins and Cofactor Biosynthesis: 6, 4
- 4 hydroxyphenylacetate catabolism: 5, 1
- Methylglyoxal Metabolism: 5, 6
- Glutamate metabolism: 4, 3
- Anaplerotic Reactions: 4, 4
- Riboflavin metabolism: 3, 3
- Purine metabolism: 3, 2
- Pyrimidine metabolism: 3, 3
- Terpenoid backbone biosynthesis: 3, 2
- Fructose and mannose metabolism: 3, 5
- Glucan Metabolism: 3, 1
- Glyoxylate and dicarboxylate metabolism: 3, 6
- Fatty acid synthesis: 3, 2
- Amino Acid Metabolism: 3, 3
- PHAs Metabolism: 2, 1
- Nucleotides and nucleic acids: 2, 0
- Glycerolipid metabolism: 2, 3
- Tryptophan metabolism: 2, 2
- Sulfur metabolism: 2, 1
- Butanoate metabolism: 2, 2
- Aromatic Compound degradation: 2, 0
- Other Amino Acid Metabolism: 2, 2
- cyanophycin metabolism: 2, 2
- Membrane bioenergetics: 2, 1
- Nucleotides: 2, 1
- Amino acids and related molecules: 2, 2
- Polyprenyl Metabolism: 2, 1
- Carbohydrates and related molecules: 2, 1
- Glyoxylate Metabolism: 2, 5
- Glutathione metabolism: 2, 3
- Tyrosine metabolism: 2, 1
- Glycine, serine, alanine, and threonine metabolism: 2, 1
- Central Metabolism: 2, 3
- Photosynthesis: 2, 4
- Biomass and maintenance functions: 2, 3
- Gluconeogenesis: 2, 2
- Respiration: 2, 2
- Glycogen and sucrose metabolism: 2, 2
- Fatty Acid Degradation: 1, 1
- Alternate Carbon, Butanediol Metabolism: 1, 0
- Thiamine metabolism: 1, 1
- IMP Biosynthesis: 1, 2
- Redox Metabolism: 1, 1
- Urea cycle/amino group metabolism: 1, 2
- Glycine, serine and threonine metabolism: 1, 1
- Alternate Carbon and Nitrogen source, Amines and Polyamines Metabolism: 1, 1
- Nucleotide Metabolism: 1, 1
- Folate biosynthesis: 1, 1
- Cellulose Metabolism: 1, 1
- Fatty acid activation: 1, 1
- Membrane Metabolism: 1, 0
- Lipids: 1, 2
- Fatty acid elongation: 1, 2
- Starch and sucrose metabolism: 1, 1
- Inositol phosphate metabolism: 1, 2
- NAD Metabolism: 1, 1
- Nicotinate and nicotinamide metabolism: 1, 1
- Nitrite metabolism: 1, 1
- TCA cycle: 1, 2
- Calvin cycle/Pentose phosphate pathway: 1, 1
- Vitamin B6 metabolism: 1, 3
- Pyridoxine Metabolism: 1, 1
- Carbon fixation: 1, 2
- Pentose and glucuronate interconversions: 1, 0
- Secondary transporters: 1, 0
- Oxidoreduction of electron transfer metabolites: 1, 0
- Sulfur Cysteine and methionine metabolism: 1, 1
- Cofactor and Prosthetic Group Metabolism: 1, 3
- ATP-driven transport: 1, 5
- Aminosugar metabolism: 1, 1
- UREA CYCLE: 1, 7
- Aromatic Compounds Degradation, Toluene Pathway: 1, 0

Biomass reaction Biomass reaction: 0.000215957 10-Formyltetrahydrofolate + 0.497466 L-Alanine + 0.000215957 S-Adenosyl-L-methionine + 0.286451 L-Arginine + 0.233442 L-Asparagine + 0.233442 L-Aspartate + 52.4155 ATP + 0.00504062 Calcium + 0.00504062 Chloride + 0.000557809 Coenzyme A + 9.68419e-05 Co2+ + 0.129292 CTP + 0.000686609 Cu2+ + 0.0886878 L-Cysteine + 0.0253397 DATP + 0.0261638 DCTP + 0.0261638 DGTP + 0.0253397 DTTP + 0.000215957 Flavin adenine dinucleotide oxidized + 0.00650293 Fe2+ + 0.00756142 Fe3+ + 0.254849 L-Glutamine + 0.254849 L-Glutamate + 0.59329 Glycine + 0.208303 GTP + 47.0666 H2O + 0.0917461 L-Histidine + 0.281354 L-Isoleucine + 0.189029 Potassium + 0.436303 L-Leucine + 0.332324 L-Lysine + 0.148832 L-Methionine + 0.00840103 Magnesium + 0.000215957 5,10-Methylenetetrahydrofolate + 0.000669178 Mn2+ + 9.68419e-05 Menaquinol 8 + 0.00177318 Nicotinamide adenine dinucleotide + 0.000432883 Nicotinamide adenine dinucleotide phosphate + 0.179414 L-Phenylalanine + 0.214074 L-Proline + 0.000215957 Pyridoxal 5'-phosphate + 0.000215957 Riboflavin + 0.208977 L-Serine + 0.004201 Sulfate + 0.000215957 5,6,7,8-Tetrahydrofolate + 0.000215957 Thiamine diphosphate + 0.245675 L-Threonine + 0.0550478 L-Tryptophan + 0.133541 L-Tyrosine + 0.0968419 Undecaprenyl-diphospho-N-acetylmuramoyl-(N-acetylglucosamine)-L-ala-D-glu-meso-2,6-diaminopimeloyl-D-ala-D-ala + 0.139553 UTP + 0.409798 L-Valine + 0.000330231 Zinc => 52.2462 ADP + 52.2462 H+ + 52.242 Phosphate + 0.749462 Diphosphate